Exchange and demand reactions in Synechococcus sp. KORDI-52
Subsystem of KBase model GCF_000737595.1, a genome-scale metabolic model of Synechococcus sp. KORDI-52. It holds 55 reactions.

Boundary reactions, extracellular space, leaves the system: CO2; Gly-Gln; Gly-Tyr; Gly-Phe; Amylotriose; ala-L-asp-L; Gly-Cys; Gly-Leu; ala-L-glu-L; L-Aspartate; Nitrate; L-Isoleucine; Hg2+; gly-glu-L; met-L-ala-L; L-Lactate; Maltose; Nitrite; Ala-His; Gly-Met; L-Leucine; Cys-Gly; Maltohexaose; ala-L-Thr-L; Ala-Gln; L-Valine; Cd2+; gly-pro-L; L-alanylglycine; Ala-Leu; BIOT; gly-asn-L; L-Glutamate; gly-asp-L; Pb.

Boundary reactions, extracellular space, both ways: Co2+; Zn2+; Mg; Cl-; Mn2+; fe3; D-Glucose; NH3; Na+; Phosphate; Ca2+; K+; O2; H+; H2O; Cu2+; Sulfate.

Boundary reactions, cytosol, leaves the system: glycogen(n-1); S-Adenosyl-4-methylthio-2-oxobutanoate; Biomass.